Organism: Homo sapiens
Category: Metabolic

Description
A triglyceride (TG, triacylglycerol, TAG, or triacylglyceride) is an ester derived from glycerol and three fatty acids. Triglycerides are the main constituents of body fat in humans and other animals, as well as vegetable fat. They are also present in the blood to enable the bidirectional transference of adipose fat and blood glucose from the liver, and are a major component of human skin oils. (Wikipedia) De novo biosynthesis of triglycerides is also known as the phosphatidic acid pathway, and it is mainly associated with the liver and adipose tissue. All membrane-localized enzymes are coloured dark green in the image. First, dihydroxyacetone phosphate (or glycerone phosphate) from glycolysis is used by the cytosolic enzyme glycerol-3-phosphate dehydrogenase [NAD(+)] to synthesize sn-glycerol 3-phosphate. Second, the mitochondrial outer membrane enzyme glycerol-3-phosphate acyltransferase esterifies an acyl-group to the sn-1 position of sn-glycerol 3-phosphate to form 1-acyl-sn-glycerol 3-phosphate (lysophosphatidic acid or LPA). The next three steps are localized to the endoplasmic reticulum membrane. The enzyme 1-acyl-sn-glycerol-3-phosphate acyltransferase converts LPA into phosphatidic acid (1,2-diacyl-sn-glycerol 3-phosphate) by esterifying an acyl-group to the sn-2 position of the glycerol backbone. Next, magnesium-dependent phosphatidate phosphatase catalyzes the conversion of phosphatidic acid into diacylglycerol. Last, the enzyme diacylglycerol O-acyltransferase synthesizes triacylglycerol from diacylglycerol and a fatty acyl-CoA.

Steps
1. NADH + Dihydroxyacetone phosphate + Hydrogen Ion => NAD + Glycerol 3-phosphate; catalysed by Glycerol-3-phosphate dehydrogenase [NAD(+)], cytoplasmic (GPD1)
2. Anteisoheneicosanoyl-CoA + Glycerol 3-phosphate => Coenzyme A + LPA(a-21:0/0:0); catalysed by Glycerol-3-phosphate acyltransferase 1, mitochondrial (GPAM)
3. Anteisoheneicosanoyl-CoA + LPA(a-21:0/0:0) => Coenzyme A + PA(a-21:0/a-21:0); catalysed by 1-acyl-sn-glycerol-3-phosphate acyltransferase alpha (AGPAT1)
4. Water + PA(a-21:0/a-21:0) => DG(a-21:0/a-21:0/0:0) + Phosphate; catalysed by Phosphatidate phosphatase LPIN1 (LPIN1)
5. Isohexadecanoyl-CoA + DG(a-21:0/a-21:0/0:0) => Coenzyme A + TG(a-21:0/a-21:0/i-16:0); catalysed by Diacylglycerol O-acyltransferase 1 (DGAT1)

Linked pathways
Glycolysis via Dihydroxyacetone phosphate

Proteins
Glycerol-3-phosphate acyltransferase 1, mitochondrial (GPAM, Q9HCL2); Glycerol-3-phosphate dehydrogenase [NAD(+)], cytoplasmic (GPD1, P21695); 1-acyl-sn-glycerol-3-phosphate acyltransferase alpha (AGPAT1, Q99943); Diacylglycerol O-acyltransferase 1 (DGAT1, O75907); Phosphatidate phosphatase LPIN1 (LPIN1, Q14693)

Metabolites
Anteisoheneicosanoyl-CoA; Coenzyme A; DG(a-21:0/a-21:0/0:0); Dihydroxyacetone phosphate; Glycerol 3-phosphate; Hydrogen Ion; Isohexadecanoyl-CoA; LPA(a-21:0/0:0); NAD; NADH; PA(a-21:0/a-21:0); Phosphate; TG(a-21:0/a-21:0/i-16:0); Water

References
PMID 18238778, PMID 21873652, PMID 16214399, PMID 8944226, PMID 24549054, PMID 7772607, PMID 14702039, PMID 17974005

Pathway: De Novo Triacylglycerol Biosynthesis TG(a-21:0/a-21:0/i-16:0) (SMP0038350, PW039254)